# Metabolic pathways - Nocardioides aromaticivorans (part 4 of 8)
KEGG pathway naro01100
Organism: Nocardioides aromaticivorans (Prokaryotes > Bacteria > Actinomycetota > Nocardioides)
Projected from a reference pathway through KEGG orthologs, so not all of it need apply to this organism.

F420 biosynthesis, archaea (module M00378, partly present)
Step 2: 5-Amino-5-(4-hydroxybenzyl)-6-(D-ribitylimino)-5,6-dihydrouracil <=> 7,8-Didemethyl-8-hydroxy-5-deazariboflavin. 5-Amino-5-(4-hydroxybenzyl)-6-(D-ribitylimino)-5,6-dihydrouracil + S-Adenosyl-L-methionine <=> 7,8-Didemethyl-8-hydroxy-5-deazariboflavin + Ammonia + L-Methionine + 5'-Deoxyadenosine (R12162, EC 4.3.1.32). Catalysed by FO synthase: fbiC.
Step 3: New starting compound: (2S)-2-Phospholactate <=> (2S)-Lactyl-2-diphospho-5'-guanosine. (2S)-2-Phospholactate + GTP <=> (2S)-Lactyl-2-diphospho-5'-guanosine + Diphosphate (R09397, EC 2.7.7.68). Catalysed by 2-phospho-L-lactate/phosphoenolpyruvate guanylyltransferase: cofC (CFH99_17275), CFH99_24615.
Step 4: (2S)-Lactyl-2-diphospho-5'-guanosine + 7,8-Didemethyl-8-hydroxy-5-deazariboflavin <=> Coenzyme F420-0. 7,8-Didemethyl-8-hydroxy-5-deazariboflavin + (2S)-Lactyl-2-diphospho-5'-guanosine <=> Coenzyme F420-0 + GMP (R09398, EC 2.7.8.28). Catalysed by LPPG:FO 2-phospho-L-lactate transferase: CFH99_18250.
Step 5: Coenzyme F420-0 <=> Coenzyme F420-1. Coenzyme F420-0 + GTP + L-Glutamate <=> Coenzyme F420-1 + GDP + Orthophosphate (R09399, EC 6.3.2.31). Catalysed by dehydro coenzyme F420 reductase / coenzyme F420-0:L-glutamate ligase / coenzyme F420-1:gamma-L-glutamate ligase: CFH99_18255.
Step 6: Coenzyme F420-1 <=> Coenzyme F420. Coenzyme F420-1 + GTP + L-Glutamate <=> Coenzyme F420 + GDP + Orthophosphate (R09400, EC 6.3.2.34). Catalysed by dehydro coenzyme F420 reductase / coenzyme F420-0:L-glutamate ligase / coenzyme F420-1:gamma-L-glutamate ligase: CFH99_18255.

Pyrimidine deoxyribonucleotide biosynthesis, UDP => dTTP (module M00938, partly present)
Step 1: UDP <=> dUDP. Reaction R02018 (CFH99_05750), as in step 7 of module M00053.
Step 2: dUDP <=> dUTP. Reaction R02331 (CFH99_18100), as in step 8 of module M00053.
Step 3: dUTP <=> dUMP. dUTP + H2O <=> dUMP + Diphosphate (R02100, EC 3.6.1.23). Catalysed by dUTP diphosphatase: CFH99_11300.
Step 4: dUMP <=> dTMP. dUMP + 5,10-Methylenetetrahydrofolate <=> Dihydrofolate + dTMP (R02101, EC 2.1.1.45). Catalysed by thymidylate synthase: CFH99_14510.
Step 5: dTMP <=> dTDP. ATP + dTMP <=> ADP + dTDP (R02094, EC 2.7.4.9). Catalysed by dTMP kinase: tmk (CFH99_01990).
Step 6: dTDP <=> dTTP. ATP + dTDP <=> ADP + dTTP (R02093, EC 2.7.4.6). Catalysed by nucleoside-diphosphate kinase: CFH99_18100.

NAD biosynthesis, tryptophan => quinolinate => NAD (module M00912, partly present)
Step 1: L-Tryptophan <=> L-Formylkynurenine. L-Tryptophan + Oxygen <=> L-Formylkynurenine (R00678, EC 1.13.11.11). Catalysed by tryptophan 2,3-dioxygenase: CFH99_16935.
Step 2: L-Formylkynurenine <=> L-Kynurenine. Reaction R01959. No gene is listed for this step.
Step 3: L-Kynurenine <=> 3-Hydroxy-L-kynurenine. Reaction R01960. No gene is listed for this step.
Step 4: 3-Hydroxy-L-kynurenine <=> 3-Hydroxyanthranilate. 3-Hydroxy-L-kynurenine + H2O <=> 3-Hydroxyanthranilate + L-Alanine (R02668, EC 3.7.1.3). Catalysed by kynureninase: CFH99_13640.
Step 5: 3-Hydroxyanthranilate <=> 2-Amino-3-carboxymuconate semialdehyde. Reaction R02665. No gene is listed for this step.
Step 6: 2-Amino-3-carboxymuconate semialdehyde <=> Quinolinate. Quinolinate + H2O <=> 2-Amino-3-carboxymuconate semialdehyde (R04293). Non-enzymatic.
Step 7: Quinolinate <=> Nicotinate D-ribonucleotide. Reaction R03348 (nadC), as in step 3 of module M00115.
Step 8: Nicotinate D-ribonucleotide <=> Deamino-NAD+. Reaction R03005 (CFH99_16720), as in step 4 of module M00115.
Step 9: Deamino-NAD+ <=> NAD+. Reaction R00189 (CFH99_14745), as in step 5 of module M00115. Alternatively: Reaction R00257 (CFH99_15400), as in step 5 of module M00115.

Thiamine biosynthesis, prokaryotes, AIR (+ DXP/glycine) => TMP/TPP (module M00895, partly present)
Step 1: Sulfur-carrier protein <=> Adenylyl-[sulfur-carrier protein]. Reaction R07459. No gene is listed for this step.
Step 2: Adenylyl-[sulfur-carrier protein] <=> Thiocarboxy-[sulfur-carrier protein]. Reaction R07461. No gene is listed for this step.
Step 3: New starting compound: Glycine <=> Iminoglycine. Glycine + Oxygen <=> Iminoglycine + Hydrogen peroxide (R07463, EC 1.4.3.19). Catalysed by glycine oxidase: CFH99_19860.
Step 4: 1-Deoxy-D-xylulose 5-phosphate + Iminoglycine + Thiocarboxy-[sulfur-carrier protein] <=> 2-[(2R,5Z)-2-Carboxy-4-methylthiazol-5(2H)-ylidene]ethyl phosphate. 1-Deoxy-D-xylulose 5-phosphate + Iminoglycine + Thiocarboxy-[sulfur-carrier protein] <=> 2-[(2R,5Z)-2-Carboxy-4-methylthiazol-5(2H)-ylidene]ethyl phosphate + Sulfur-carrier protein + 2 H2O (R10247, EC 2.8.1.10). Catalysed by thiazole synthase: CFH99_19850.
Step 5: 2-[(2R,5Z)-2-Carboxy-4-methylthiazol-5(2H)-ylidene]ethyl phosphate <=> 2-(2-Carboxy-4-methylthiazol-5-yl)ethyl phosphate. Reaction R09977. No gene is listed for this step.
Step 6: New starting compound: Aminoimidazole ribotide <=> 4-Amino-2-methyl-5-(phosphooxymethyl)pyrimidine. Aminoimidazole ribotide + S-Adenosyl-L-methionine <=> 4-Amino-2-methyl-5-(phosphooxymethyl)pyrimidine + 5'-Deoxyadenosine + L-Methionine + Formate + CO (R03472, EC 4.1.99.17). Catalysed by phosphomethylpyrimidine synthase: CFH99_19835.
Step 7: 4-Amino-2-methyl-5-(phosphooxymethyl)pyrimidine <=> 4-Amino-5-hydroxymethyl-2-methylpyrimidine diphosphate. ATP + 4-Amino-2-methyl-5-(phosphooxymethyl)pyrimidine <=> ADP + 4-Amino-5-hydroxymethyl-2-methylpyrimidine diphosphate (R04509, EC 2.7.4.7). Catalysed by hydroxymethylpyrimidine/phosphomethylpyrimidine kinase: CFH99_19840.
Step 8: 4-Amino-5-hydroxymethyl-2-methylpyrimidine diphosphate + 2-(2-Carboxy-4-methylthiazol-5-yl)ethyl phosphate <=> Thiamin monophosphate. 4-Amino-5-hydroxymethyl-2-methylpyrimidine diphosphate + 2-(2-Carboxy-4-methylthiazol-5-yl)ethyl phosphate <=> Thiamin monophosphate + Diphosphate + CO2 (R10712, EC 2.5.1.3). Catalysed by thiamine-phosphate pyrophosphorylase: CFH99_19845, thiE (CFH99_19865).
Step 9: Thiamin monophosphate <=> Thiamin diphosphate. ATP + Thiamin monophosphate <=> ADP + Thiamin diphosphate (R00617, EC 2.7.4.16). Catalysed by thiamine-monophosphate kinase: CFH99_17240.

Trans-cinnamate degradation, trans-cinnamate => acetyl-CoA (module M00545, partly present)
Step 1: trans-Cinnamate <=> cis-3-(3-Carboxyethenyl)-3,5-cyclohexadiene-1,2-diol. trans-Cinnamate + Oxygen + NADH + H+ <=> cis-3-(3-Carboxyethenyl)-3,5-cyclohexadiene-1,2-diol + NAD+ (R06783, EC 1.14.12.19). Catalysed by 3-phenylpropionate/trans-cinnamate dioxygenase ferredoxin reductase component: CFH99_00820, CFH99_22645; 3-phenylpropionate/trans-cinnamate dioxygenase ferredoxin component: CFH99_13055.
Step 2: cis-3-(3-Carboxyethenyl)-3,5-cyclohexadiene-1,2-diol <=> trans-2,3-Dihydroxycinnamate. Reaction R06785. No gene is listed for this step.
Step 3: From the substrate of step 1: trans-Cinnamate <=> trans-3-Hydroxycinnamate. Reaction R06781. No gene is listed for this step.
Step 4: trans-3-Hydroxycinnamate <=> trans-2,3-Dihydroxycinnamate. trans-3-Hydroxycinnamate + Oxygen + NADH + H+ <=> trans-2,3-Dihydroxycinnamate + H2O + NAD+ (R06787, EC 1.14.13.127). Catalysed by 3-(3-hydroxy-phenyl)propionate hydroxylase: CFH99_22565.
Step 5: trans-2,3-Dihydroxycinnamate <=> 2-Hydroxy-6-ketononatrienedioate. Reaction R06788. No gene is listed for this step.
Step 6: 2-Hydroxy-6-ketononatrienedioate <=> 2-Hydroxy-2,4-pentadienoate. Reaction R06789. No gene is listed for this step.
Step 7: 2-Hydroxy-2,4-pentadienoate <=> 4-Hydroxy-2-oxopentanoate. 2-Hydroxy-2,4-pentadienoate + H2O <=> 4-Hydroxy-2-oxopentanoate (R02601, EC 4.2.1.80). Catalysed by 2-keto-4-pentenoate hydratase: CFH99_00765, CFH99_13580.
Step 8: 4-Hydroxy-2-oxopentanoate <=> Acetaldehyde. Acetaldehyde + Pyruvate <=> 4-Hydroxy-2-oxopentanoate (R00750, EC 4.1.3.39). Catalysed by 4-hydroxy 2-oxovalerate aldolase: dmpG (CFH99_00775), dmpG (CFH99_13570).
Step 9: Acetaldehyde <=> Acetyl-CoA. Acetaldehyde + CoA + NAD+ <=> Acetyl-CoA + NADH + H+ (R00228, EC 1.2.1.10). Catalysed by acetaldehyde dehydrogenase: CFH99_00770, CFH99_13575.

Purine degradation, xanthine => urea (module M00546, partly present)
Step 1: Xanthine <=> Urate. Reaction R02103 (CFH99_02310, xdhB), as in step 7 of module M00958.
Step 2: Urate <=> 5-Hydroxyisourate. Urate + Oxygen + H2O <=> 5-Hydroxyisourate + Hydrogen peroxide (R02106, EC 1.7.3.3). Catalysed by urate oxidase: pucL (CFH99_02280).
Step 3: 5-Hydroxyisourate <=> 5-Hydroxy-2-oxo-4-ureido-2,5-dihydro-1H-imidazole-5-carboxylate. 5-Hydroxyisourate + H2O <=> 5-Hydroxy-2-oxo-4-ureido-2,5-dihydro-1H-imidazole-5-carboxylate (R06601, EC 3.5.2.17). Catalysed by 5-hydroxyisourate hydrolase: uraH (CFH99_02275).
Step 4: 5-Hydroxy-2-oxo-4-ureido-2,5-dihydro-1H-imidazole-5-carboxylate <=> (S)-Allantoin. 5-Hydroxy-2-oxo-4-ureido-2,5-dihydro-1H-imidazole-5-carboxylate <=> (S)-Allantoin + CO2 (R06604, EC 4.1.1.97). Catalysed by 2-oxo-4-hydroxy-4-carboxy-5-ureidoimidazoline decarboxylase: uraD (CFH99_02270).
Step 5: (S)-Allantoin <=> Allantoate. (S)-Allantoin + H2O <=> Allantoate (R02425, EC 3.5.2.5). Catalysed by allantoinase: allB (CFH99_02360).
Step 6: Allantoate <=> Urea. Reaction R02422. No gene is listed for this step.

Trehalose biosynthesis, D-glucose-1P => trehalose (module M00565, partly present)
Step 1: D-Glucose 1-phosphate <=> ADP-glucose. ATP + D-Glucose 1-phosphate <=> Diphosphate + ADP-glucose (R00948, EC 2.7.7.27). Catalysed by glucose-1-phosphate adenylyltransferase: glgC (CFH99_04710).
Step 2: ADP-glucose <=> Amylose. Reaction R02421. No gene is listed for this step.
Step 3: Amylose <=> Starch (R02110, EC 2.4.1.18). Catalysed by 1,4-alpha-glucan branching enzyme: CFH99_16850.
Step 4: Starch <=> Maltodextrin. Starch + n H2O <=> (n+1) Maltodextrin (R11261, EC 3.2.1.68). Catalysed by isoamylase: glgX (CFH99_14905), glgX (CFH99_16805).
Step 5: Maltodextrin <=> 1-alpha-D-[(1->4)-alpha-D-Glucosyl](n-1)-alpha-D-glucopyranoside (R01824, EC 5.4.99.15). Catalysed by (1->4)-alpha-D-glucan 1-alpha-D-glucosylmutase: treY (CFH99_14900).
Step 6: 1-alpha-D-[(1->4)-alpha-D-Glucosyl](n-1)-alpha-D-glucopyranoside <=> alpha,alpha-Trehalose. 1-alpha-D-[(1->4)-alpha-D-Glucosyl](n-1)-alpha-D-glucopyranoside + H2O <=> alpha,alpha-Trehalose + Maltodextrin (R11256, EC 3.2.1.141). Catalysed by maltooligosyltrehalose trehalohydrolase: treZ (CFH99_14895).

Methylcitrate cycle (module M00982, partly present)
Step 1: Oxaloacetate + Propanoyl-CoA <=> 2-Methylcitrate. Reaction R00931. No gene is listed for this step.
Step 2: 2-Methylcitrate <=> 2-Methyl-trans-aconitate. Reaction R11263. No gene is listed for this step.
Step 3: 2-Methyl-trans-aconitate <=> (Z)-But-2-ene-1,2,3-tricarboxylate (R11264, EC 5.3.3.-). Catalysed by 2-methylaconitate isomerase: CFH99_04720.
Step 4: (Z)-But-2-ene-1,2,3-tricarboxylate <=> (2S,3R)-3-Hydroxybutane-1,2,3-tricarboxylate. (2S,3R)-3-Hydroxybutane-1,2,3-tricarboxylate <=> (Z)-But-2-ene-1,2,3-tricarboxylate + H2O (R04425, EC 4.2.1.99). Catalysed by aconitate hydratase A / 2-methylisocitrate dehydratase: acnA.
Step 5: (2S,3R)-3-Hydroxybutane-1,2,3-tricarboxylate <=> Succinate. Reaction R00409. No gene is listed for this step.
Step 6: Succinate <=> Fumarate. Reaction R02164 (sdhA, CFH99_18945, CFH99_18935), as in step 8 of module M00009.
Step 7: Fumarate <=> (S)-Malate. Reaction R01082 (CFH99_19880, aspA), as in step 9 of module M00009.
Step 8: (S)-Malate <=> Oxaloacetate. Reaction R00342 (CFH99_19040), as in step 10 of module M00009.

Pyrimidine degradation, uracil => beta-alanine, thymine => 3-aminoisobutanoate (module M00046, partly present)
Step 1: Uracil <=> 5,6-Dihydrouracil. Reaction R00978 or R00977. No gene is listed for this step.
Step 2: 5,6-Dihydrouracil <=> 3-Ureidopropionate. 5,6-Dihydrouracil + H2O <=> 3-Ureidopropionate (R02269, EC 3.5.2.2). Catalysed by dihydropyrimidinase: hydA (CFH99_01095).
Step 3: 3-Ureidopropionate <=> beta-Alanine. 3-Ureidopropionate + H2O <=> beta-Alanine + CO2 + Ammonia (R00905, EC 3.5.1.6). Catalysed by beta-ureidopropionase: CFH99_01090; beta-ureidopropionase / N-carbamoyl-L-amino-acid hydrolase: CFH99_14365.
Step 4: New starting compound: Thymine <=> (R)-5,6-Dihydrothymine. Reaction R01415 or R11026. No gene is listed for this step.
Step 5: (R)-5,6-Dihydrothymine <=> (R)-3-Ureidoisobutyrate. (R)-5,6-Dihydrothymine + H2O <=> (R)-3-Ureidoisobutyrate (R03055, EC 3.5.2.2). Catalysed by dihydropyrimidinase: hydA.
Step 6: (R)-3-Ureidoisobutyrate <=> (R)-3-Amino-2-methylpropanoate. (R)-3-Ureidoisobutyrate + H2O <=> (R)-3-Amino-2-methylpropanoate + CO2 + Ammonia (R04666, EC 3.5.1.6). Catalysed by beta-ureidopropionase: CFH99_01090; beta-ureidopropionase / N-carbamoyl-L-amino-acid hydrolase: CFH99_14365.

Tyrosine degradation, tyrosine => homogentisate (module M00044, partly present)
Step 1: L-Tyrosine <=> 3-(4-Hydroxyphenyl)pyruvate. L-Tyrosine + 2-Oxoglutarate <=> 3-(4-Hydroxyphenyl)pyruvate + L-Glutamate (R00734, EC 2.6.1.9). Catalysed by histidinol-phosphate aminotransferase: CFH99_10830.
Step 2: 3-(4-Hydroxyphenyl)pyruvate <=> Homogentisate. 3-(4-Hydroxyphenyl)pyruvate + Oxygen <=> Homogentisate + CO2 (R02521, EC 1.13.11.27). Catalysed by 4-hydroxyphenylpyruvate dioxygenase: hppD (CFH99_22905).
Step 3: Homogentisate <=> 4-Maleylacetoacetate. Homogentisate + Oxygen <=> 4-Maleylacetoacetate (R02519, EC 1.13.11.5). Catalysed by homogentisate 1,2-dioxygenase: CFH99_22910.
Step 4: 4-Maleylacetoacetate <=> 4-Fumarylacetoacetate. Reaction R03181. No gene is listed for this step.
Step 5: 4-Fumarylacetoacetate <=> Acetoacetate + Fumarate. Acetoacetate + Fumarate <=> 4-Fumarylacetoacetate + H2O (R01364, EC 3.7.1.2). Catalysed by fumarylacetoacetase: fahA (CFH99_22920).

Pantothenate biosynthesis, valine/L-aspartate => pantothenate (module M00119, partly present)
Step 1: L-Valine <=> 3-Methyl-2-oxobutanoic acid. Reaction R01214 (CFH99_14105, CFH99_17540), as in step 5 of module M00019.
Step 2: 3-Methyl-2-oxobutanoic acid <=> 2-Dehydropantoate. 5,10-Methylenetetrahydrofolate + 3-Methyl-2-oxobutanoic acid + H2O <=> Tetrahydrofolate + 2-Dehydropantoate (R01226, EC 2.1.2.11). Catalysed by 3-methyl-2-oxobutanoate hydroxymethyltransferase: panB (CFH99_15410).
Step 3: 2-Dehydropantoate <=> (R)-Pantoate. Reaction R02472. No gene is listed for this step.
Step 4: New starting compound: L-Aspartate <=> beta-Alanine. L-Aspartate <=> beta-Alanine + CO2 (R00489, EC 4.1.1.11). Catalysed by aspartate 1-decarboxylase: CFH99_03015.
Step 5: (R)-Pantoate + beta-Alanine <=> Pantothenate. ATP + (R)-Pantoate + beta-Alanine <=> AMP + Diphosphate + Pantothenate (R02473, EC 6.3.2.1). Catalysed by pantoate--beta-alanine ligase: CFH99_03010.

Fatty acid biosynthesis, initiation (module M00082, partly present)
Step 1: Acetyl-CoA <=> Malonyl-CoA. ATP + Acetyl-CoA + HCO3- <=> ADP + Orthophosphate + Malonyl-CoA (R00742, EC 6.4.1.2). Catalysed by acetyl-CoA/propionyl-CoA/long-chain acyl-CoA carboxylase, biotin carboxylase, biotin carboxyl carrier protein: CFH99_18520, CFH99_23395, CFH99_24545.
Step 2: Malonyl-CoA <=> Malonyl-[acyl-carrier protein]. Malonyl-CoA + Acyl-carrier protein <=> CoA + Malonyl-[acyl-carrier protein] (R01626, EC 2.3.1.39). Catalysed by [acyl-carrier-protein] S-malonyltransferase: CFH99_15925.
Step 3: From the substrate of step 1: Acetyl-CoA <=> Acetyl-[acyl-carrier protein]. Reaction R01624. No gene is listed for this step.
Step 4: Acetyl-[acyl-carrier protein] + Malonyl-[acyl-carrier protein] <=> Acetoacetyl-[acp]. Acetyl-[acyl-carrier protein] + Malonyl-[acyl-carrier protein] <=> Acetoacetyl-[acp] + CO2 + Acyl-carrier protein (R04355, EC 2.3.1.179). Catalysed by 3-oxoacyl-[acyl-carrier-protein] synthase II: fabF (CFH99_15940).
  Alternative to steps 3-4: Acetyl-CoA + Malonyl-[acyl-carrier protein] <=> Acetoacetyl-[acp]. Acetyl-CoA + Malonyl-[acyl-carrier protein] <=> Acetoacetyl-[acp] + CoA + CO2 (R10707, EC 2.3.1.180). Catalysed by 3-oxoacyl-[acyl-carrier-protein] synthase III: CFH99_03960, CFH99_15930.

Molybdenum cofactor biosynthesis, GTP => molybdenum cofactor (module M00880, partly present)
Step 1: GTP <=> (8S)-3',8-Cyclo-7,8-dihydroguanosine 5'-triphosphate. GTP + S-Adenosyl-L-methionine + Reduced acceptor <=> (8S)-3',8-Cyclo-7,8-dihydroguanosine 5'-triphosphate + 5'-Deoxyadenosine + L-Methionine + Acceptor (R09394, EC 4.1.99.22). Catalysed by GTP 3',8-cyclase: CFH99_12955.
Step 2: (8S)-3',8-Cyclo-7,8-dihydroguanosine 5'-triphosphate <=> Precursor Z. (8S)-3',8-Cyclo-7,8-dihydroguanosine 5'-triphosphate + H2O <=> Precursor Z + Diphosphate (R11372, EC 4.6.1.17). Catalysed by cyclic pyranopterin monophosphate synthase: moaC (CFH99_04240).
Step 3: Precursor Z <=> Molybdopterin. Precursor Z + 2 Thiocarboxy-[sulfur-carrier protein] <=> Molybdopterin + 2 Sulfur-carrier protein (R09395, EC 2.8.1.12). Catalysed by molybdopterin synthase catalytic subunit: CFH99_08895.
Step 4: Molybdopterin <=> Adenylated molybdopterin. Reaction R09726. No gene is listed for this step.
Step 5: Adenylated molybdopterin <=> Molybdoenzyme molybdenum cofactor. Adenylated molybdopterin + Molybdate <=> Molybdoenzyme molybdenum cofactor + AMP + H2O (R09735, EC 2.10.1.1). Catalysed by molybdopterin molybdotransferase: CFH99_04235, CFH99_16815.

Galactofuranan biosynthesis, decaprenyl phosphate + UDP-GlcNAc (+ dTDP-Rha/UDP-Galf) => GL-5 (module M00888, partly present)
Step 1: Decaprenol phosphate + UDP-N-acetyl-D-glucosamine <=> GlcNAc-pyrophosphoryldecaprenol. UDP-N-acetyl-D-glucosamine + Decaprenol phosphate <=> UMP + GlcNAc-pyrophosphoryldecaprenol (R12075, EC 2.7.8.35). Catalysed by UDP-GlcNAc:undecaprenyl-phosphate/decaprenyl-phosphate GlcNAc-1-phosphate transferase: CFH99_09870.
Step 2: GlcNAc-pyrophosphoryldecaprenol + dTDP-L-rhamnose <=> Rhamnosyl-N-acetyl-glucosaminyl-decaprenyl diphosphate. Reaction R12077. No gene is listed for this step.
Step 3: Rhamnosyl-N-acetyl-glucosaminyl-decaprenyl diphosphate + UDP-alpha-D-galactofuranose <=> Glycolipid 3. UDP-alpha-D-galactofuranose + Rhamnosyl-N-acetyl-glucosaminyl-decaprenyl diphosphate <=> UDP + Glycolipid 3 (R12078, EC 2.4.1.287). Catalysed by rhamnopyranosyl-N-acetylglucosaminyl-diphospho-decaprenol beta-1,3/1,4-galactofuranosyltransferase: CFH99_18305, CFH99_18310.
Step 4: Glycolipid 3 <=> Glycolipid 4. UDP-alpha-D-galactofuranose + Glycolipid 3 <=> UDP + Glycolipid 4 (R12079, EC 2.4.1.287). Catalysed by rhamnopyranosyl-N-acetylglucosaminyl-diphospho-decaprenol beta-1,3/1,4-galactofuranosyltransferase: CFH99_18305, CFH99_18310.
Step 5: Glycolipid 4 <=> Glycolipid 5. UDP-alpha-D-galactofuranose + Glycolipid 4 <=> UDP + Glycolipid 5 (R12080, EC 2.4.1.288). Catalysed by galactofuranosylgalactofuranosylrhamnosyl-N-acetylglucosaminyl-diphospho-decaprenol beta-1,5/1,6-galactofuranosyltransferase: CFH99_18290.

Phenylalanine biosynthesis, chorismate => phenylpyruvate => phenylalanine (module M00024, partly present)
Step 1: Chorismate <=> Prephenate (R01715, EC 5.4.99.5). Catalysed by chorismate mutase: CFH99_20140.
Step 2: Prephenate <=> Phenylpyruvate. Prephenate <=> Phenylpyruvate + H2O + CO2 (R01373, EC 4.2.1.51). Catalysed by prephenate dehydratase: CFH99_23240.
Step 3: Phenylpyruvate <=> L-Phenylalanine. L-Phenylalanine + 2-Oxoglutarate <=> Phenylpyruvate + L-Glutamate (R00694, EC 2.6.1.9). Catalysed by histidinol-phosphate aminotransferase: CFH99_10830.

GABA (gamma-Aminobutyrate) shunt (module M00027, partly present)
Step 1: L-Glutamate <=> 4-Aminobutanoate. Reaction R00261. No gene is listed for this step.
Step 2: 4-Aminobutanoate <=> Succinate semialdehyde. 4-Aminobutanoate + 2-Oxoglutarate <=> Succinate semialdehyde + L-Glutamate (R01648, EC 2.6.1.19). Catalysed by 4-aminobutyrate aminotransferase / (S)-3-amino-2-methylpropionate transaminase / 5-aminovalerate transaminase: gabT (CFH99_02190).
Step 3: Succinate semialdehyde <=> Succinate. Succinate semialdehyde + NAD+ + H2O <=> Succinate + NADH + H+ (R00713, EC 1.2.1.16). Catalysed by succinate-semialdehyde dehydrogenase / glutarate-semialdehyde dehydrogenase: CFH99_02200, CFH99_04950, gabD2 (CFH99_06135), gabD2 (CFH99_18155), gabD2 (CFH99_19285), CFH99_22755, CFH99_23575, CFH99_24785. Alternatively: Succinate semialdehyde + NADP+ + H2O <=> Succinate + NADPH + H+ (R00714, EC 1.2.1.16, 1.2.1.79). Catalysed by succinate-semialdehyde dehydrogenase / glutarate-semialdehyde dehydrogenase: CFH99_02200, CFH99_04950, gabD2, CFH99_22755, CFH99_23575, CFH99_24785.

C10-C20 isoprenoid biosynthesis, bacteria (module M00364, partly present)
Step 1: Dimethylallyl diphosphate + Isopentenyl diphosphate <=> Geranyl diphosphate. Dimethylallyl diphosphate + Isopentenyl diphosphate <=> Diphosphate + Geranyl diphosphate (R01658, EC 2.5.1.1). Catalysed by geranylgeranyl diphosphate synthase, type I: CFH99_10625.
Step 2: Geranyl diphosphate + Isopentenyl diphosphate <=> trans,trans-Farnesyl diphosphate. Geranyl diphosphate + Isopentenyl diphosphate <=> Diphosphate + trans,trans-Farnesyl diphosphate (R02003, EC 2.5.1.10). Catalysed by geranylgeranyl diphosphate synthase, type I: CFH99_10625.
Step 3: trans,trans-Farnesyl diphosphate + Isopentenyl diphosphate <=> Geranylgeranyl diphosphate. trans,trans-Farnesyl diphosphate + Isopentenyl diphosphate <=> Diphosphate + Geranylgeranyl diphosphate (R02061, EC 2.5.1.29). Catalysed by geranylgeranyl diphosphate synthase, type I: CFH99_10625.

GABA biosynthesis, prokaryotes, putrescine => GABA (module M00136, partly present)
Step 1: Putrescine <=> gamma-L-Glutamylputrescine. Reaction R07414. No gene is listed for this step.
Step 2: gamma-L-Glutamylputrescine <=> gamma-Glutamyl-gamma-aminobutyraldehyde. gamma-L-Glutamylputrescine + H2O + Oxygen <=> gamma-Glutamyl-gamma-aminobutyraldehyde + Ammonia + Hydrogen peroxide (R07415, EC 1.4.3.-). Catalysed by gamma-glutamylputrescine oxidase: CFH99_0035, CFH99_22445.
Step 3: gamma-Glutamyl-gamma-aminobutyraldehyde <=> 4-(L-gamma-Glutamylamino)butanoate. gamma-Glutamyl-gamma-aminobutyraldehyde + NAD+ + H2O <=> 4-(L-gamma-Glutamylamino)butanoate + NADH + H+ (R07417, EC 1.2.1.99). Catalysed by 4-(gamma-glutamylamino)butanal dehydrogenase: CFH99_15005. Alternatively: gamma-Glutamyl-gamma-aminobutyraldehyde + NADP+ + H2O <=> 4-(L-gamma-Glutamylamino)butanoate + NADPH + H+ (R07418, EC 1.2.1.99). Catalysed by 4-(gamma-glutamylamino)butanal dehydrogenase: CFH99_15005.
Step 4: 4-(L-gamma-Glutamylamino)butanoate <=> 4-Aminobutanoate. Reaction R07419. No gene is listed for this step.

C1-unit interconversion, prokaryotes (module M00140, partly present)
Step 1: Tetrahydrofolate <=> 5,10-Methylenetetrahydrofolate. 5,10-Methylenetetrahydrofolate + Glycine + H2O <=> Tetrahydrofolate + L-Serine (R00945, EC 2.1.2.1). Catalysed by glycine hydroxymethyltransferase: CFH99_14275.
Step 2: 5,10-Methylenetetrahydrofolate <=> 5,10-Methenyltetrahydrofolate. 5,10-Methylenetetrahydrofolate + NADP+ <=> 5,10-Methenyltetrahydrofolate + NADPH (R01220, EC 1.5.1.5). Catalysed by methylenetetrahydrofolate dehydrogenase (NADP+) / methenyltetrahydrofolate cyclohydrolase: CFH99_19050.
Step 3: 5,10-Methenyltetrahydrofolate <=> 10-Formyltetrahydrofolate. 5,10-Methenyltetrahydrofolate + H2O <=> 10-Formyltetrahydrofolate + H+ (R01655, EC 3.5.4.9). Catalysed by methylenetetrahydrofolate dehydrogenase (NADP+) / methenyltetrahydrofolate cyclohydrolase: CFH99_19050.
Step 4: 10-Formyltetrahydrofolate <=> Tetrahydrofolate. Reaction R00943. No gene is listed for this step.

Histidine degradation, histidine => N-formiminoglutamate => glutamate (module M00045, partly present)
Step 1: L-Histidine <=> Urocanate. L-Histidine <=> Urocanate + Ammonia (R01168, EC 4.3.1.3). Catalysed by histidine ammonia-lyase: hutH (CFH99_14375), CFH99_17950.
Step 2: Urocanate <=> 4-Imidazolone-5-propanoate. 4-Imidazolone-5-propanoate <=> Urocanate + H2O (R02914, EC 4.2.1.49). Catalysed by urocanate hydratase: CFH99_14370.
Step 3: 4-Imidazolone-5-propanoate <=> N-Formimino-L-glutamate. 4-Imidazolone-5-propanoate + H2O <=> N-Formimino-L-glutamate (R02288, EC 3.5.2.7). Catalysed by imidazolonepropionase: CFH99_14355.
Step 4: N-Formimino-L-glutamate <=> N-Formyl-L-glutamate. Reaction R02286. No gene is listed for this step.
Step 5: N-Formyl-L-glutamate <=> L-Glutamate. Reaction R00525. No gene is listed for this step.

Assimilatory sulfate reduction, sulfate => H2S (module M00176, partly present)
Step 1: Sulfate <=> Adenylyl sulfate. ATP + Sulfate <=> Diphosphate + Adenylyl sulfate (R00529, EC 2.7.7.4). Catalysed by sulfate adenylyltransferase subunit 1: CFH99_20585; sulfate adenylyltransferase subunit 2: CFH99_20580.
Step 2: Adenylyl sulfate <=> 3'-Phosphoadenylyl sulfate. Reaction R00509. No gene is listed for this step.
Step 3: 3'-Phosphoadenylyl sulfate <=> Sulfite. Thioredoxin + 3'-Phosphoadenylyl sulfate <=> Thioredoxin disulfide + Sulfite + Adenosine 3',5'-bisphosphate (R02021, EC 1.8.4.8). Catalysed by phosphoadenosine phosphosulfate reductase: CFH99_14290.
Step 4: Sulfite <=> Hydrogen sulfide. Hydrogen sulfide + 6 Oxidized ferredoxin + 3 H2O <=> Sulfite + 6 Reduced ferredoxin + 6 H+ (R00859, EC 1.8.7.1). Catalysed by sulfite reductase (ferredoxin): CFH99_14280.

Isoleucine biosynthesis, pyruvate => 2-oxobutanoate (module M00535, partly present)
Step 1: Pyruvate <=> (R)-2-Methylmalate. Reaction R07399. No gene is listed for this step.
Step 2: (R)-2-Methylmalate <=> 2-Methylmaleate. (R)-2-Methylmalate <=> 2-Methylmaleate + H2O (R03896, EC 4.2.1.35). Catalysed by 3-isopropylmalate/(R)-2-methylmalate dehydratase large subunit: leuC; 3-isopropylmalate/(R)-2-methylmalate dehydratase small subunit: leuD.
Step 3: 2-Methylmaleate <=> D-erythro-3-Methylmalate. 2-Methylmaleate + H2O <=> D-erythro-3-Methylmalate (R03898, EC 4.2.1.35). Catalysed by 3-isopropylmalate/(R)-2-methylmalate dehydratase large subunit: leuC; 3-isopropylmalate/(R)-2-methylmalate dehydratase small subunit: leuD.
Step 4: D-erythro-3-Methylmalate <=> 2-Oxobutanoate. 2-Oxobutanoate + CO2 + NADH + H+ <=> D-erythro-3-Methylmalate + NAD+ (R00994, EC 1.1.1.85). Catalysed by 3-isopropylmalate dehydrogenase: CFH99_17545.

Galactose degradation, Leloir pathway, galactose => alpha-D-glucose-1P (module M00632, partly present)
Step 1: D-Galactose <=> alpha-D-Galactose (R10619, EC 5.1.3.3). Catalysed by aldose 1-epimerase: CFH99_11775, CFH99_22170.
Step 2: alpha-D-Galactose <=> alpha-D-Galactose 1-phosphate. ATP + alpha-D-Galactose <=> ADP + alpha-D-Galactose 1-phosphate (R01092, EC 2.7.1.6). Catalysed by galactokinase: CFH99_12805.
Step 3: alpha-D-Galactose 1-phosphate + UDP-glucose <=> UDP-alpha-D-galactose + D-Glucose 1-phosphate. Reaction R00955. No gene is listed for this step.
Step 4: UDP-alpha-D-galactose <=> UDP-glucose. Reaction R00291 (CFH99_03160, CFH99_19650, galE), as in step 1 of module M01004.

Catechol ortho-cleavage, catechol => 3-oxoadipate (module M00568, partly present)
Step 1: Catechol <=> cis,cis-Muconate. Catechol + Oxygen <=> cis,cis-Muconate (R00817, EC 1.13.11.1). Catalysed by catechol 1,2-dioxygenase: catA (CFH99_20125).
Step 2: cis,cis-Muconate <=> (S)-5-Oxo-2,5-dihydrofuran-2-acetate. Reaction R06989. No gene is listed for this step.
Step 3: (S)-5-Oxo-2,5-dihydrofuran-2-acetate <=> 2-Oxo-2,3-dihydrofuran-5-acetate (R06990, EC 5.3.3.4). Catalysed by muconolactone D-isomerase: catC (CFH99_20130).
Step 4: 2-Oxo-2,3-dihydrofuran-5-acetate <=> 3-Oxoadipate. 2-Oxo-2,3-dihydrofuran-5-acetate + H2O <=> 3-Oxoadipate (R02991, EC 3.1.1.24). Catalysed by 3-oxoadipate enol-lactonase: CFH99_17800, CFH99_21590; 3-oxoadipate enol-lactonase / 4-carboxymuconolactone decarboxylase: CFH99_20135.

Thiamine salvage pathway, HMP/HET => TMP (module M00899, partly present)
Step 1: 5-(2-Hydroxyethyl)-4-methylthiazole <=> 4-Methyl-5-(2-phosphooxyethyl)thiazole. Reaction R04448. No gene is listed for this step.
Step 2: New starting compound: 4-Amino-5-hydroxymethyl-2-methylpyrimidine <=> 4-Amino-2-methyl-5-(phosphooxymethyl)pyrimidine. ATP + 4-Amino-5-hydroxymethyl-2-methylpyrimidine <=> ADP + 4-Amino-2-methyl-5-(phosphooxymethyl)pyrimidine (R03471, EC 2.7.1.49). Catalysed by hydroxymethylpyrimidine/phosphomethylpyrimidine kinase: CFH99_19840.
Step 3: 4-Amino-2-methyl-5-(phosphooxymethyl)pyrimidine <=> 4-Amino-5-hydroxymethyl-2-methylpyrimidine diphosphate. Reaction R04509 (CFH99_19840), as in step 7 of module M00895.
Step 4: 4-Amino-5-hydroxymethyl-2-methylpyrimidine diphosphate + 4-Methyl-5-(2-phosphooxyethyl)thiazole <=> Thiamin monophosphate. 4-Amino-5-hydroxymethyl-2-methylpyrimidine diphosphate + 4-Methyl-5-(2-phosphooxyethyl)thiazole <=> Diphosphate + Thiamin monophosphate (R03223, EC 2.5.1.3). Catalysed by thiamine-phosphate pyrophosphorylase: CFH99_19845, thiE.

GABA biosynthesis, eukaryotes, putrescine => GABA (module M00135, partly present)
Step 1: Putrescine <=> N-Acetylputrescine. Reaction R01156. No gene is listed for this step.
Step 2: N-Acetylputrescine <=> N4-Acetylaminobutanal. N-Acetylputrescine + H2O + Oxygen <=> N4-Acetylaminobutanal + Ammonia + Hydrogen peroxide (R04025, EC 1.4.3.4). Catalysed by monoamine oxidase: CFH99_01615, CFH99_04415, CFH99_04610.
Step 3: N4-Acetylaminobutanal <=> 4-Acetamidobutanoate. N4-Acetylaminobutanal + NAD+ + H2O <=> 4-Acetamidobutanoate + NADH + H+ (R05050, EC 1.2.1.3). Catalysed by aldehyde dehydrogenase (NAD+): CFH99_01505, CFH99_04160, CFH99_18795, CFH99_19310, CFH99_24625.
Step 4: 4-Acetamidobutanoate <=> 4-Aminobutanoate. Reaction R01987. No gene is listed for this step.

Assimilatory nitrate reduction, nitrate => ammonia (module M00531, partly present)
Step 1: Nitrate <=> Nitrite. Nitrite + Acceptor + H2O <=> Nitrate + Reduced acceptor (R00798, EC 1.7.99.-). Catalysed by assimilatory nitrate reductase electron transfer subunit: CFH99_01830; assimilatory nitrate reductase catalytic subunit: CFH99_01825.
Step 2: Nitrite <=> Ammonia. Ammonia + 3 NAD+ + 2 H2O <=> Nitrite + 3 NADH + 3 H+ (R00787, EC 1.7.1.15). Catalysed by nitrite reductase (NADH) large subunit: CFH99_01835; nitrite reductase (NADH) small subunit: nirD (CFH99_01840), nirD (CFH99_20345).

Glycogen degradation, glycogen => glucose-6P (module M00855, partly present)
Step 1: Starch <=> D-Glucose 1-phosphate. Starch + Orthophosphate <=> Amylose + D-Glucose 1-phosphate (R02111, EC 2.4.1.1). Catalysed by glycogen phosphorylase: CFH99_16810.
Step 2: D-Glucose 1-phosphate <=> D-Glucose 6-phosphate (R08639, EC 5.4.2.2). Catalysed by phosphoglucomutase: CFH99_04700.

UDP-Xyl/L-Ara biosynthesis, UDP-Glc => UDP-Xyl => UDP-L-Ala (module M00997, partly present)
Step 1: UDP-glucose <=> UDP-glucuronate. UDP-glucose + H2O + 2 NAD+ <=> UDP-glucuronate + 2 NADH + 2 H+ (R00286, EC 1.1.1.22). Catalysed by UDPglucose 6-dehydrogenase: CFH99_20570.
Step 2: UDP-glucuronate <=> UDP-D-xylose. UDP-glucuronate <=> UDP-D-xylose + CO2 (R01384, EC 4.1.1.35). Catalysed by UDP-glucuronate decarboxylase: CFH99_20745.
Step 3: UDP-D-xylose <=> UDP-L-arabinose. Reaction R01473. No gene is listed for this step.

Further reactions
  Acetoacetyl-[acp] <=> (3R)-3-Hydroxybutanoyl-[acyl-carrier protein]. (3R)-3-Hydroxybutanoyl-[acyl-carrier protein] + NADP+ <=> Acetoacetyl-[acp] + NADPH + H+ (R04533, EC 1.1.1.100). Catalysed by 3-oxoacyl-[acyl-carrier protein] reductase: CFH99_02160, CFH99_02995, CFH99_04315, CFH99_07450, CFH99_11445, CFH99_12930, CFH99_12965, CFH99_20675.
  Butyryl-[acp] + Malonyl-[acyl-carrier protein] <=> 3-Oxohexanoyl-[acp]. Butyryl-[acp] + Malonyl-[acyl-carrier protein] <=> 3-Oxohexanoyl-[acp] + CO2 + Acyl-carrier protein (R04952, EC 2.3.1.179). Catalysed by 3-oxoacyl-[acyl-carrier-protein] synthase II: fabF.
  3-Oxohexanoyl-[acp] <=> (3R)-3-Hydroxyhexanoyl-[acyl-carrier protein]. (3R)-3-Hydroxyhexanoyl-[acyl-carrier protein] + NADP+ <=> 3-Oxohexanoyl-[acp] + NADPH + H+ (R04953, EC 1.1.1.100). Catalysed by 3-oxoacyl-[acyl-carrier protein] reductase: CFH99_02160, CFH99_02995, CFH99_04315, CFH99_07450, CFH99_11445, CFH99_12930, CFH99_12965, CFH99_20675.
  Hexanoyl-[acp] + Malonyl-[acyl-carrier protein] <=> 3-Oxooctanoyl-[acp]. Hexanoyl-[acp] + Malonyl-[acyl-carrier protein] <=> 3-Oxooctanoyl-[acp] + CO2 + Acyl-carrier protein (R04957, EC 2.3.1.179). Catalysed by 3-oxoacyl-[acyl-carrier-protein] synthase II: fabF.
  3-Oxooctanoyl-[acp] <=> (3R)-3-Hydroxyoctanoyl-[acyl-carrier protein]. (3R)-3-Hydroxyoctanoyl-[acyl-carrier protein] + NADP+ <=> 3-Oxooctanoyl-[acp] + NADPH + H+ (R04536, EC 1.1.1.100). Catalysed by 3-oxoacyl-[acyl-carrier protein] reductase: CFH99_02160, CFH99_02995, CFH99_04315, CFH99_07450, CFH99_11445, CFH99_12930, CFH99_12965, CFH99_20675.
  Octanoyl-[acp] + Malonyl-[acyl-carrier protein] <=> 3-Oxodecanoyl-[acp]. Octanoyl-[acp] + Malonyl-[acyl-carrier protein] <=> 3-Oxodecanoyl-[acp] + CO2 + Acyl-carrier protein (R04960, EC 2.3.1.179). Catalysed by 3-oxoacyl-[acyl-carrier-protein] synthase II: fabF.
